Murein Biosynthesis in an organism or community that the file does not name
Subsystem of bin_19_unicycler (gzampieri/coco_paper), a genome-scale metabolic model of an organism or community that the file does not name. It holds 11 reactions and 5 genes.
The model file names no subsystems; reactions are grouped by the subsystem or pathway that their identifiers have in BiGG, VMH, KEGG or MetaCyc, so a group may be only a fragment of its pathway.

- H2O + Two linked disacharide pentapeptide and tripeptide murein units (uncrosslinked, middle of chain) → D-Alanine + Two linked disacharide tetrapeptide and tripeptide murein units (uncrosslinked, middle of chain) in the periplasm. Murein D,D-carboxypeptidase (murein5p3p) (periplasm) (EC 3.4.16.4), encoded by bin_19_unicycler__16_29.
- 2 Undecaprenyl-diphospho-N-acetylmuramoyl-(N-acetylglucosamine)-L-ala-D-glu-meso-2,6-diaminopimeloyl-D-ala-D-ala [cytosol] → 2 H+ [cytosol] + 2 Undecaprenyl diphosphate [cytosol] + Two linked disacharide pentapeptide murein units (uncrosslinked, middle of chain) [periplasm]. Murein polymerizing transglycosylase, encoded by bin_19_unicycler__15_30 or bin_19_unicycler__1_36 or bin_19_unicycler__26_34.
- Two linked disacharide pentapeptide murein units (uncrosslinked, middle of chain) → D-Alanine + Two disacharide linked murein units, pentapeptide crosslinked tetrapeptide (A2pm->D-ala) (middle of chain) in the periplasm. Murein crosslinking transpeptidase 1A:(A2pm->D-ala) (periplasm), encoded by bin_19_unicycler__18_8 or bin_19_unicycler__26_34.
- H2O + Two disacharide linked murein units, pentapeptide crosslinked tetrapeptide (A2pm->D-ala) (middle of chain) → D-Alanine + Two disacharide linked murein units, tetrapeptide corsslinked tetrapeptide (A2pm->D-ala) (middle of chain) in the periplasm. Murein D,D-carboxypeptidase (murein5px4p) (periplasm) (EC 3.4.16.4), encoded by bin_19_unicycler__16_29.
- Two linked disacharide pentapeptide murein units (uncrosslinked, middle of chain) → D-Alanyl-D-alanine + Two disacharide linked murein units, pentapeptide corsslinked tripeptide (A2pm->A2pm) (middle of chain) in the periplasm. Murein crosslinking transpeptidase 1B:(A2pm->A2pm) (periplasm), encoded by bin_19_unicycler__18_8 or bin_19_unicycler__26_34.
- H2O + Two disacharide linked murein units, pentapeptide corsslinked tripeptide (A2pm->A2pm) (middle of chain) → D-Alanyl-D-alanine + Two disacharide linked murein units, tripeptide crosslinked tripeptide (A2pm->A2pm) (middle of chain) in the periplasm. Murein L,D-carboxypeptidase (murein5px3p) (periplasm) (EC 3.4.17.13), no gene assigned.
- H2O + Two linked disacharide pentapeptide murein units (uncrosslinked, middle of chain) → D-Alanine + Two linked disacharide pentapeptide and tetrapeptide murein units (uncrosslinked, middle of chain) in the periplasm. Murein D,D-carboxypeptidase (murein5p5p) (periplasm) (EC 3.4.16.4), encoded by bin_19_unicycler__16_29.
- H2O + Two linked disacharide pentapeptide and tetrapeptide murein units (uncrosslinked, middle of chain) → D-Alanine + Two linked disacharide tetrapeptide murein units (uncrosslinked, middle of chain) in the periplasm. Murein D,D-carboxypeptidase (murein5p4p) (periplasm) (EC 3.4.16.4), encoded by bin_19_unicycler__16_29.
- Undecaprenyl-diphospho-N-acetylmuramoyl-(N-acetylglucosamine)-L-ala-D-glu-meso-2,6-diaminopimeloyl-D-ala-D-ala [cytosol] + Two linked disacharide pentapeptide murein units (uncrosslinked, middle of chain) [periplasm] → H+ [cytosol] + Undecaprenyl diphosphate [cytosol] + Three linked disacharide pentapeptide murein units (uncrosslinked, middle of chain) [periplasm]. Murein polymerizing transglycosylase 2 (three linked units), encoded by bin_19_unicycler__26_34.
- Three linked disacharide pentapeptide murein units (uncrosslinked, middle of chain) → 2 D-Alanine + Three disacharide linked murein units (pentapeptide crosslinked tetrapeptide (A2pm->D-ala) tetrapeptide corsslinked tetrapeptide (A2pm->D-ala)) (middle of chain) in the periplasm. Murein crosslinking transpeptidase 1A:(A2pm->D-ala) (periplasm), encoded by bin_19_unicycler__18_8 or bin_19_unicycler__26_34.
- H2O + Three disacharide linked murein units (pentapeptide crosslinked tetrapeptide (A2pm->D-ala) tetrapeptide corsslinked tetrapeptide (A2pm->D-ala)) (middle of chain) → D-Alanine + Three disacharide linked murein units (tetrapeptide crosslinked tetrapeptide (A2pm->D-ala) & tetrapeptide corsslinked tetrapeptide (A2pm->D-ala)) (middle of chain) in the periplasm. Murein D,D-carboxypeptidase (murein5px4px4p) (periplasm) (EC 3.4.16.4), encoded by bin_19_unicycler__16_29.

Genes: bin_19_unicycler__18_8, bin_19_unicycler__26_34, bin_19_unicycler__16_29, bin_19_unicycler__15_30, bin_19_unicycler__1_36